Biotin metabolism in Synechocystis sp. PCC 6803
Subsystem of data_sd07_AG (SysBioInra/RBApy), a genome-scale metabolic model of Synechocystis sp. PCC 6803. It holds 3 reactions and 3 genes.

1. 8-amino-7-oxononanoate synthase (AOXSr), EC 2.3.1.47
   H+ + L-Alanine + Pimeloyl-CoA <-> CO2 + CoA + 8-Amino-7-oxononanoate  (cytosplasm)
   Genes: slr0917

2. dethiobiotin synthase (DBTSr), EC 6.3.3.3
   ATP + CO2 + 7,8-Diaminononanoate <-> ADP + 3 H+ + Phosphate + Dethiobiotin  (cytosplasm)
   Genes: slr0523

3. Biotin synthase (BTS4), EC 2.8.1.6
   S-Adenosyl-L-methionine + Dethiobiotin + Sulfur -> H+ + Biotin + 5'-Deoxyadenosine + L-Methionine  (cytosplasm)
   Genes: slr1364